AGORA2 Lachnospiraceae bacterium 6 1 63FAA: Beta-alanine metabolism
Organism: Lachnospiraceae bacterium 6 1 63FAA
3 reactions and 1 gene.
Reactions are grouped by the subsystem they have in other AGORA2 strains.

reaction | equation | compartment | EC | gene rule | PMID
Aminobutyraldehyde Dehydrogenase | 4-Aminobutanal + H2O + NAD+ -> 4-Aminobutanoate + 2 H+ + NADH | cytoplasm | 1.2.1.-, 1.2.1.19, 1.2.1.3 | HMPREF0992_RS02210 | -
4-Aminobutyraldehyde:nad[c]+ oxidoreductase | 4-Aminobutanal + H2O + NADP+ <-> 4-Aminobutanoate + 2 H+ + NADPH | cytoplasm | 1.2.1.3 | HMPREF0992_RS02210 | -
Beta-Aminopropion Aldehyde:NAD+ Oxidoreductase | beta-Aminopropion aldehyde + H2O + NAD+ -> beta-alanine + 2 H+ + NADH | cytoplasm | - | HMPREF0992_RS02210 | -